Tyrosine metabolism in Homo sapiens
Subsystem of ecModel_batch (SysBioChalmers/EnzymeConstrained_humanModels), a genome-scale metabolic model of Homo sapiens. It holds 70 reactions and 20 genes.

1. HMR 4702 (HMR_4702), EC 4.1.1.-
   homogentisate + NADPH + O2 => CO2 + gentisate aldehyde + H+ + H2O + NADP+  (cytosol)

2. (No1) (HMR_4703No1)
   gentisate aldehyde [cytosol] + H2O [cytosol] + NAD+ [cytosol] + 9.2593e-06 prot_Q06278 [extracellular] => 2,5-dihydroxybenzoate [cytosol] + 2 H+ [cytosol] + NADH [cytosol]
   Genes: AOX1

3. (No1) (HMR_4704No1)
   gentisate aldehyde [cytosol] + H2O [cytosol] + O2 [cytosol] + 9.2593e-06 prot_Q06278 [extracellular] => 2,5-dihydroxybenzoate [cytosol] + H+ [cytosol] + H2O2 [cytosol]
   Genes: AOX1

4. (arm) (arm_HMR_7689)
   dopamine + PAPS => pmet_HMR_7689  (cytosol)
   Genes: SULT1A1 or SULT1A2 or SULT1A4 or SULT1A3

5. (No1) (HMR_7689No1)
   pmet_HMR_7689 [cytosol] + 0.0015432 prot_P50225 [extracellular] => dopamine-3-O-sulfate [cytosol] + H+ [cytosol] + PAP [cytosol]
   Genes: SULT1A1

6. (No2) (HMR_7689No2)
   pmet_HMR_7689 [cytosol] + 0.0015432 prot_P50226 [extracellular] => dopamine-3-O-sulfate [cytosol] + H+ [cytosol] + PAP [cytosol]
   Genes: SULT1A2

7. (No3) (HMR_7689No3)
   pmet_HMR_7689 [cytosol] + 0.0015432 prot_P0DMN0 [extracellular] => dopamine-3-O-sulfate [cytosol] + H+ [cytosol] + PAP [cytosol]
   Genes: SULT1A4

8. (No4) (HMR_7689No4)
   pmet_HMR_7689 [cytosol] + 0.0015432 prot_P0DMM9 [extracellular] => dopamine-3-O-sulfate [cytosol] + H+ [cytosol] + PAP [cytosol]
   Genes: SULT1A3

9. (No1) (HMR_8094No1)
   noradrenaline [cytosol] + PAPS [cytosol] + 0.0022401 prot_P0DMM9 [extracellular] => H+ [cytosol] + norepinephrine sulfate [cytosol] + PAP [cytosol]
   Genes: SULT1A3

10. (No1) (HMR_8529No1)
   H2O [cytosol] + methylamine [cytosol] + O2 [cytosol] + 4.9603e-05 prot_O75106 [extracellular] => formaldehyde [cytosol] + H+ [cytosol] + H2O2 [cytosol] + NH3 [cytosol]
   Genes: AOC2

11. (No1) (HMR_3935No1)
   formaldehyde [cytosol] + GSH [cytosol] + 0.0021872 prot_P35914 [extracellular] => hydroxymethylglutathione [cytosol]
   Genes: HMGCL

12. (reversible) (No1) (HMR_3935_REVNo1)
   hydroxymethylglutathione [cytosol] + 0.0021872 prot_P35914 [extracellular] => formaldehyde [cytosol] + GSH [cytosol]
   Genes: HMGCL

13. (arm) (arm_HMR_8530)
   formaldehyde + GSH + NAD+ => pmet_HMR_8530  (cytosol)
   Genes: ADHFE1 or ADH6 or ADH5

14. (No1) (HMR_8530No1)
   0.0064977 prot_Q8IWW8 [extracellular] + pmet_HMR_8530 [cytosol] => formylglutathione [cytosol] + H+ [cytosol] + NADH [cytosol]
   Genes: ADHFE1

15. (reversible) (arm) (arm_HMR_8530_REV)
   formylglutathione + H+ + NADH => pmet_HMR_8530_REV  (cytosol)
   Genes: ADHFE1 or ADH6 or ADH5

16. (reversible) (No1) (HMR_8530_REVNo1)
   0.0064977 prot_Q8IWW8 [extracellular] + pmet_HMR_8530_REV [cytosol] => formaldehyde [cytosol] + GSH [cytosol] + NAD+ [cytosol]
   Genes: ADHFE1

17. (reversible) (No2) (HMR_8530_REVNo2)
   3.1281e-05 prot_P28332 [extracellular] + pmet_HMR_8530_REV [cytosol] => formaldehyde [cytosol] + GSH [cytosol] + NAD+ [cytosol]
   Genes: ADH6

18. (reversible) (No3) (HMR_8530_REVNo3)
   5.4466e-07 prot_P11766 [extracellular] + pmet_HMR_8530_REV [cytosol] => formaldehyde [cytosol] + GSH [cytosol] + NAD+ [cytosol]
   Genes: ADH5

19. (No2) (HMR_8530No2)
   0.00038742 prot_P28332 [extracellular] + pmet_HMR_8530 [cytosol] => formylglutathione [cytosol] + H+ [cytosol] + NADH [cytosol]
   Genes: ADH6

20. (No3) (HMR_8530No3)
   1.5288e-07 prot_P11766 [extracellular] + pmet_HMR_8530 [cytosol] => formylglutathione [cytosol] + H+ [cytosol] + NADH [cytosol]
   Genes: ADH5

21. (arm) (arm_HMR_8534)
   PAPS + triiodothyronine => pmet_HMR_8534  (cytosol)
   Genes: SULT1A1 or SULT1A2 or SULT1A4 or SULT1A3

22. (No1) (HMR_8534No1)
   0.0022401 prot_P50225 [extracellular] + pmet_HMR_8534 [cytosol] => 3,5,3-triiodothyronine-4-sulfate [cytosol] + H+ [cytosol] + PAP [cytosol]
   Genes: SULT1A1

23. (No2) (HMR_8534No2)
   0.0022401 prot_P50226 [extracellular] + pmet_HMR_8534 [cytosol] => 3,5,3-triiodothyronine-4-sulfate [cytosol] + H+ [cytosol] + PAP [cytosol]
   Genes: SULT1A2

24. (No3) (HMR_8534No3)
   0.0022401 prot_P0DMN0 [extracellular] + pmet_HMR_8534 [cytosol] => 3,5,3-triiodothyronine-4-sulfate [cytosol] + H+ [cytosol] + PAP [cytosol]
   Genes: SULT1A4

25. (No4) (HMR_8534No4)
   0.0022401 prot_P0DMM9 [extracellular] + pmet_HMR_8534 [cytosol] => 3,5,3-triiodothyronine-4-sulfate [cytosol] + H+ [cytosol] + PAP [cytosol]
   Genes: SULT1A3

26. (arm) (arm_HMR_8535)
   PAPS + tyramine => pmet_HMR_8535  (cytosol)
   Genes: SULT1A1 or SULT1A2 or SULT1A4 or SULT1A3

27. (No1) (HMR_8535No1)
   0.0022401 prot_P50225 [extracellular] + pmet_HMR_8535 [cytosol] => H+ [cytosol] + PAP [cytosol] + tyramine-O-sulfate [cytosol]
   Genes: SULT1A1

28. (No2) (HMR_8535No2)
   0.0022401 prot_P50226 [extracellular] + pmet_HMR_8535 [cytosol] => H+ [cytosol] + PAP [cytosol] + tyramine-O-sulfate [cytosol]
   Genes: SULT1A2

29. (No3) (HMR_8535No3)
   0.0022401 prot_P0DMN0 [extracellular] + pmet_HMR_8535 [cytosol] => H+ [cytosol] + PAP [cytosol] + tyramine-O-sulfate [cytosol]
   Genes: SULT1A4

30. (No4) (HMR_8535No4)
   0.0022401 prot_P0DMM9 [extracellular] + pmet_HMR_8535 [cytosol] => H+ [cytosol] + PAP [cytosol] + tyramine-O-sulfate [cytosol]
   Genes: SULT1A3

31. Methylamine Oxidase (No1) (MAOXNo1)
   H2O [cytosol] + methylamine [cytosol] + O2 [cytosol] + 4.9603e-05 prot_O75106 [extracellular] => formaldehyde [cytosol] + H2O2 [cytosol] + NH4+ [cytosol]
   Genes: AOC2

32. Dopamine 4-O-Sulfotransferase (arm) (arm_DOPASULT4)
   dopamine + PAPS => pmet_DOPASULT4  (cytosol)
   Genes: SULT1A1 or SULT1A3

33. Dopamine 4-O-Sulfotransferase (No1) (DOPASULT4No1)
   0.0015432 prot_P50225 [extracellular] + pmet_DOPASULT4 [cytosol] => H+ [cytosol] + PAP [cytosol] + Dopamine 4-O-Sulphate [cytosol]
   Genes: SULT1A1

34. Dopamine 4-O-Sulfotransferase (No2) (DOPASULT4No2)
   0.0015432 prot_P0DMM9 [extracellular] + pmet_DOPASULT4 [cytosol] => H+ [cytosol] + PAP [cytosol] + Dopamine 4-O-Sulphate [cytosol]
   Genes: SULT1A3

35. Dopamine 4-O-Glucuronidation (arm) (arm_UDPG4DOPA)
   dopamine + UDP-glucuronate => pmet_UDPG4DOPA  (cytosol)
   Genes: (CHPF and CHSY1) or CSGALNACT1 or CSGALNACT2

36. Dopamine 4-O-Glucuronidation (No1) (UDPG4DOPANo1)
   0.002451 prot_Q8IZ52 [extracellular] + 0.002451 prot_Q86X52 [extracellular] + pmet_UDPG4DOPA [cytosol] => H+ [cytosol] + UDP [cytosol] + Dopamine-4-O-Glucuronide [cytosol]
   Genes: CHPF and CHSY1

37. Dopamine 4-O-Glucuronidation (No2) (UDPG4DOPANo2)
   5.0875e-08 prot_Q8TDX6 [extracellular] + pmet_UDPG4DOPA [cytosol] => H+ [cytosol] + UDP [cytosol] + Dopamine-4-O-Glucuronide [cytosol]
   Genes: CSGALNACT1

38. Dopamine 4-O-Glucuronidation (No3) (UDPG4DOPANo3)
   5.0875e-08 prot_Q8N6G5 [extracellular] + pmet_UDPG4DOPA [cytosol] => H+ [cytosol] + UDP [cytosol] + Dopamine-4-O-Glucuronide [cytosol]
   Genes: CSGALNACT2

39. Dopamine 3-O-Glucuronidation (arm) (arm_UDPG3DOPA)
   dopamine + UDP-glucuronate => pmet_UDPG3DOPA  (cytosol)
   Genes: (CHPF and CHSY1) or CSGALNACT1 or CSGALNACT2

40. Dopamine 3-O-Glucuronidation (No1) (UDPG3DOPANo1)
   0.002451 prot_Q8IZ52 [extracellular] + 0.002451 prot_Q86X52 [extracellular] + pmet_UDPG3DOPA [cytosol] => H+ [cytosol] + UDP [cytosol] + Dopamine-3-O-Glucuronide [cytosol]
   Genes: CHPF and CHSY1

41. Dopamine 3-O-Glucuronidation (No2) (UDPG3DOPANo2)
   5.0875e-08 prot_Q8TDX6 [extracellular] + pmet_UDPG3DOPA [cytosol] => H+ [cytosol] + UDP [cytosol] + Dopamine-3-O-Glucuronide [cytosol]
   Genes: CSGALNACT1

42. Dopamine 3-O-Glucuronidation (No3) (UDPG3DOPANo3)
   5.0875e-08 prot_Q8N6G5 [extracellular] + pmet_UDPG3DOPA [cytosol] => H+ [cytosol] + UDP [cytosol] + Dopamine-3-O-Glucuronide [cytosol]
   Genes: CSGALNACT2

43. 3, 4-Dihydroxyphenylethanol:NADP+ Reductase (No1) (34DHPEARNo1)
   3,4-dihydroxyphenylacetaldehyde [cytosol] + H+ [cytosol] + NADPH [cytosol] + 4.2735e-05 prot_P14550 [extracellular] => NADP+ [cytosol] + 3,4-Dihydroxyphenylethanol [cytosol]
   Genes: AKR1A1

44. RE3198 (RE3198C)
   H+ + L-dopachrome + NADH => 2-carboxy-2,3-dihydro-5,6-dihydroxyindole + NAD+  (cytosol)

45. RE3198C (reversible) (RE3198C_REV)
   2-carboxy-2,3-dihydro-5,6-dihydroxyindole + NAD+ => H+ + L-dopachrome + NADH  (cytosol)

46. Leukoaminochrome Autoxidation (LACROX)
   leukoaminochrome + O2 => H2O2 + 2,3-Dihydro-1H-Indole-5,6-Dione  (cytosol)

47. Dt-Diaphorase: NADP Quinone Oxireductase (No1) (NADPQNOXRNo1)
   H+ [cytosol] + NADPH [cytosol] + 2,3-Dihydro-1H-Indole-5,6-Dione [cytosol] + 5.2709e-06 prot_P15559 [extracellular] => leukoaminochrome [cytosol] + NADP+ [cytosol]
   Genes: NQO1

48. Dt-Diaphorase: NAD Quinone Oxireductase (No1) (NADQNOXRNo1)
   H+ [cytosol] + NADH [cytosol] + 2,3-Dihydro-1H-Indole-5,6-Dione [cytosol] + 1.4468e-06 prot_P15559 [extracellular] => leukoaminochrome [cytosol] + NAD+ [cytosol]
   Genes: NQO1

49. (arm) (arm_HMR_4683)
   H2O + NAD+ + phenylacetaldehyde => pmet_HMR_4683  (cytosol)
   Genes: ALDH3B1 or ALDH1A3

50. (No1) (HMR_4683No1)
   6.132e-06 prot_P43353 [extracellular] + pmet_HMR_4683 [cytosol] => 2 H+ [cytosol] + NADH [cytosol] + phenylacetate [cytosol]
   Genes: ALDH3B1

51. (arm) (arm_HMR_4686)
   2 H+ + NADPH + phenylacetate => pmet_HMR_4686  (cytosol)
   Genes: ALDH3B1 or ALDH1A3

52. (No1) (HMR_4686No1)
   5.2411e-06 prot_P43353 [extracellular] + pmet_HMR_4686 [cytosol] => H2O [cytosol] + NADP+ [cytosol] + phenylacetaldehyde [cytosol]
   Genes: ALDH3B1

53. (reversible) (arm) (arm_HMR_4686_REV)
   H2O + NADP+ + phenylacetaldehyde => pmet_HMR_4686_REV  (cytosol)
   Genes: ALDH3B1 or ALDH1A3

54. (reversible) (No1) (HMR_4686_REVNo1)
   7.1592e-06 prot_P43353 [extracellular] + pmet_HMR_4686_REV [cytosol] => 2 H+ [cytosol] + NADPH [cytosol] + phenylacetate [cytosol]
   Genes: ALDH3B1

55. (reversible) (No2) (HMR_4686_REVNo2)
   7.1592e-06 prot_P47895 [extracellular] + pmet_HMR_4686_REV [cytosol] => 2 H+ [cytosol] + NADPH [cytosol] + phenylacetate [cytosol]
   Genes: ALDH1A3

56. (No2) (HMR_4686No2)
   5.2411e-06 prot_P47895 [extracellular] + pmet_HMR_4686 [cytosol] => H2O [cytosol] + NADP+ [cytosol] + phenylacetaldehyde [cytosol]
   Genes: ALDH1A3

57. (No2) (HMR_4683No2)
   6.132e-06 prot_P47895 [extracellular] + pmet_HMR_4683 [cytosol] => 2 H+ [cytosol] + NADH [cytosol] + phenylacetate [cytosol]
   Genes: ALDH1A3

58. (arm) (arm_HMR_4685)
   H2O + NAD+ + phenylacetaldehyde => pmet_HMR_4685  (mitochondria)
   Genes: ALDH3B1 or ALDH1A3

59. (No1) (HMR_4685No1)
   6.132e-06 prot_P43353 [extracellular] + pmet_HMR_4685 [mitochondria] => 2 H+ [mitochondria] + NADH [mitochondria] + phenylacetate [mitochondria]
   Genes: ALDH3B1

60. (arm) (arm_HMR_4687)
   2 H+ + NADPH + phenylacetate => pmet_HMR_4687  (mitochondria)
   Genes: ALDH3B1 or ALDH1A3

61. (No1) (HMR_4687No1)
   5.2411e-06 prot_P43353 [extracellular] + pmet_HMR_4687 [mitochondria] => H2O [mitochondria] + NADP+ [mitochondria] + phenylacetaldehyde [mitochondria]
   Genes: ALDH3B1

62. (reversible) (arm) (arm_HMR_4687_REV)
   H2O + NADP+ + phenylacetaldehyde => pmet_HMR_4687_REV  (mitochondria)
   Genes: ALDH3B1 or ALDH1A3

63. (reversible) (No1) (HMR_4687_REVNo1)
   7.1592e-06 prot_P43353 [extracellular] + pmet_HMR_4687_REV [mitochondria] => 2 H+ [mitochondria] + NADPH [mitochondria] + phenylacetate [mitochondria]
   Genes: ALDH3B1

64. (reversible) (No2) (HMR_4687_REVNo2)
   7.1592e-06 prot_P47895 [extracellular] + pmet_HMR_4687_REV [mitochondria] => 2 H+ [mitochondria] + NADPH [mitochondria] + phenylacetate [mitochondria]
   Genes: ALDH1A3

65. (No2) (HMR_4687No2)
   5.2411e-06 prot_P47895 [extracellular] + pmet_HMR_4687 [mitochondria] => H2O [mitochondria] + NADP+ [mitochondria] + phenylacetaldehyde [mitochondria]
   Genes: ALDH1A3

66. (No2) (HMR_4685No2)
   6.132e-06 prot_P47895 [extracellular] + pmet_HMR_4685 [mitochondria] => 2 H+ [mitochondria] + NADH [mitochondria] + phenylacetate [mitochondria]
   Genes: ALDH1A3

67. Formation of Vanilpyruvic Acid from Vanilalanine (No1) (VANILPYRcNo1)
   3-O-methyldopa [cytosol] + AKG [cytosol] + 2.4719e-06 prot_Q8TD30 [extracellular] => glutamate [cytosol] + Vanilpyruvic Acid [cytosol]
   Genes: GPT2

68. Formation of Vanilpyruvic Acid from Vanilalanine (reversible) (No1) (VANILPYRc_REVNo1)
   glutamate [cytosol] + Vanilpyruvic Acid [cytosol] + 2.4719e-06 prot_Q8TD30 [extracellular] => 3-O-methyldopa [cytosol] + AKG [cytosol]
   Genes: GPT2

69. Gamma-Glutamyltransferase (No1) (GGTe_1No1)
   H2O + 5-S-glutathionyl-L-dopa + 2.4155e-07 prot_P36269 => glutamate + 5-S-Cysteinylglycine Dopa  (extracellular)
   Genes: GGT5

70. Gamma-Glutamyltransferase (reversible) (No1) (GGTe_1_REVNo1)
   glutamate + 5-S-Cysteinylglycine Dopa + 2.4155e-07 prot_P36269 => H2O + 5-S-glutathionyl-L-dopa  (extracellular)
   Genes: GGT5

Genes: HMGCL, ALDH3B1, ALDH1A3, AOX1, SULT1A1, SULT1A2, SULT1A4, SULT1A3, AOC2, ADHFE1, ADH6, ADH5, GPT2, CHPF, CHSY1, CSGALNACT1, CSGALNACT2, AKR1A1, GGT5, NQO1